One subsystem of blankName (saracardoso/Metabolic_Models), a genome-scale metabolic model of Homo sapiens: 62 reactions and 18 genes.

1. MAR03925, EC 1.5.1.34
   dihydrobiopterin + H+ + NADH => NAD+ + tetrahydrobiopterin  (cytosol)
   Genes: QDPR
   Evidence: PMID 7317032
   KEGG R01793; MetaNetX MNXR107172, MNXR97436 Closed in the default model.

2. MAR04654, EC 1.5.1.3
   folate + NADH <=> dihydrofolate + NAD+  (cytosol)
   Genes: DHFR2 or DHFR
   Evidence: PMID 15153070, 1631094, 6882460
   KEGG R02235; MetaNetX MNXR97399

3. MAR04332, EC 1.5.1.3
   dihydrofolate + H+ + NADH <=> NAD+ + THF  (cytosol)
   Genes: DHFR2 or DHFR
   Evidence: PMID 15153070, 1631094, 6882460
   KEGG R00936; MetaNetX MNXR97402

4. MAR03972
   formaldehyde + THF => 5,10-methylene-THF + H2O  (cytosol)
   KEGG R09093 Closed in the default model.

5. MAR04442, EC 1.5.1.5
   5,10-methenyl-THF + NADPH <=> 5,10-methylene-THF + NADP+  (cytosol)
   Genes: MTHFD1
   Evidence: PMID 12937168, 14597174, 15033905, 16171773, 23838, 3053686, 8218174
   KEGG R01220; MetaNetX MNXR101749

6. MAR04446, EC 1.5.1.20
   5,10-methylene-THF + 2 H+ + NADPH => 5-methyl-THF + NADP+  (cytosol)
   Genes: MTHFR
   Evidence: PMID 7920641
   KEGG R01224; MetaNetX MNXR101752 Closed in the default model.

7. MAR04448, EC 1.5.1.20
   5,10-methylene-THF + 2 H+ + NADH => 5-methyl-THF + NAD+  (cytosol)
   Genes: MTHFR
   Evidence: PMID 1119805, 2383427
   KEGG R07168; MetaNetX MNXR101751 Closed in the default model.

8. MAR08144, EC 1.5.1.5
   5,10-methenyl-THF + NADH <=> 5,10-methylene-THF + NAD+  (cytosol)
   Genes: MTHFD1
   KEGG R01218; MetaNetX MNXR101750

9. MAR04333, EC 1.5.1.3
   dihydrofolate + H+ + NADPH <=> NADP+ + THF  (cytosol)
   Genes: DHFR2 or DHFR
   Evidence: PMID 15153070, 16171773, 1631094, 6882460, 962851
   KEGG R00939; MetaNetX MNXR97401

10. MAR04338, EC 3.5.4.9, 6.3.4.3
   ATP + formate + THF => 10-formyl-THF + ADP + Pi  (cytosol)
   Genes: MTHFD1
   Evidence: PMID 12024029, 16171773, 3053686
   KEGG R00943; MetaNetX MNXR99672

11. MAR04336, EC 1.5.1.6
   10-formyl-THF + H2O + NADP+ => CO2 + H+ + NADPH + THF  (cytosol)
   Genes: ALDH1L2 or ALDH1L1
   Evidence: PMID 10204077, 12065246, 2733692, 3196754
   KEGG R00941; MetaNetX MNXR99670 Closed in the default model.

12. MAR08108, EC 6.3.2.17
   4 ATP + 4 glutamate + THF => 4 ADP + 4 H+ + pentaglutamyl-folate(THF) + 4 Pi  (cytosol)
   Genes: FPGS
   MetaNetX MNXR99625

13. MAR08109, EC 6.3.2.17
   ATP + glutamate + pentaglutamyl-folate(THF) => ADP + H+ + hexaglutamyl-folate(THF) + Pi  (cytosol)
   Genes: FPGS
   MetaNetX MNXR99626

14. MAR08110, EC 6.3.2.17
   ATP + glutamate + hexaglutamyl-folate(THF) => ADP + H+ + heptaglutamyl-folate(THF) + Pi  (cytosol)
   Genes: FPGS
   MetaNetX MNXR99627

15. MAR04503, EC 3.5.4.9
   10-formyl-THF + H+ <=> 5,10-methenyl-THF + H2O  (cytosol)
   Genes: MTHFD1
   Evidence: PMID 12937168, 16171773, 3053686
   KEGG R01655; MetaNetX MNXR101748

16. MAR03929, EC 4.3.1.4
   5,10-methenyl-THF + NH3 => 5-formiminotetrahydrofolate + H+  (cytosol)
   Genes: FTCD
   Evidence: PMID 10673422, 10773664, 14697341, 15272307, 7050870
   KEGG R02302; MetaNetX MNXR99667 Closed in the default model.

17. MAR07908, EC 6.3.2.17
   10-formyl-THF + 4 ATP + 4 glutamate => 10-formyl-THF-glu(5) + 4 ADP + 4 H+ + 4 Pi  (cytosol)
   Genes: FPGS
   KEGG R01654; MetaNetX MNXR99631

18. MAR07910, EC 6.3.2.17
   10-formyl-THF-glu(5) + ATP + glutamate => 10-formyl-THF-glu(6) + ADP + H+ + Pi  (cytosol)
   Genes: FPGS
   MetaNetX MNXR99632

19. MAR07912, EC 6.3.2.17
   10-formyl-THF-glu(6) + ATP + glutamate => 10-formyl-THF-glu(7) + ADP + H+ + Pi  (cytosol)
   Genes: FPGS
   MetaNetX MNXR99624

20. MAR04655, EC 1.5.1.3
   folate + NADPH <=> dihydrofolate + NADP+  (cytosol)
   Genes: DHFR2 or DHFR
   Evidence: PMID 15153070, 16171773, 1631094, 4396284, 6882460, 962851
   KEGG R02236; MetaNetX MNXR97400

21. MAR08105, EC 6.3.2.17
   4 ATP + dihydrofolate + 4 glutamate => 4 ADP + 4 H+ + pentaglutamyl-folate(DHF) + 4 Pi  (cytosol)
   Genes: FPGS
   MetaNetX MNXR99628

22. MAR08106, EC 6.3.2.17
   ATP + glutamate + pentaglutamyl-folate(DHF) => ADP + H+ + hexaglutamyl-folate(DHF) + Pi  (cytosol)
   Genes: FPGS
   MetaNetX MNXR99629

23. MAR08107, EC 6.3.2.17
   ATP + glutamate + hexaglutamyl-folate(DHF) => ADP + H+ + heptaglutamyl-folate(DHF) + Pi  (cytosol)
   Genes: FPGS
   MetaNetX MNXR99630

24. MAR04656, EC 1.5.1.3
   folate + NADPH => dihydrofolate + NADP+  (mitochondria)
   Genes: DHFR2 or DHFR
   Evidence: PMID 15153070, 16171773, 1631094, 4396284, 6882460, 962851
   KEGG R02236; MetaNetX MNXR97400

25. MAR04335, EC 1.5.1.3
   dihydrofolate + H+ + NADPH <=> NADP+ + THF  (mitochondria)
   Genes: DHFR2 or DHFR
   Evidence: PMID 15153070, 16171773, 1631094, 6882460, 962851
   KEGG R00939; MetaNetX MNXR97401

26. MAR03923, EC 1.8.1.4, 2.1.2.10
   glycine + NAD+ + THF => 5,10-methylene-THF + CO2 + H+ + NADH + NH3  (mitochondria)
   Genes: DLD and GCSH and AMT and GLDC
   Evidence: PMID 7916605
   KEGG R01221; MetaNetX MNXR100330 Closed in the default model.

27. MAR04440, EC 1.5.1.15
   5,10-methenyl-THF + NADH <=> 5,10-methylene-THF + NAD+  (mitochondria)
   Genes: MTHFD2 or MTHFD2L
   Evidence: PMID 12024029, 1392622, 16171773, 3258307, 8218174
   KEGG R01218; MetaNetX MNXR101750

28. MAR04340, EC 3.5.4.9, 6.3.4.3
   ATP + formate + THF => 10-formyl-THF + ADP + Pi  (mitochondria)
   Genes: MTHFD2 or MTHFD1L or MTHFD2L
   Evidence: PMID 12024029, 16171773, 3053686
   KEGG R00943; MetaNetX MNXR99672 Closed in the default model.

29. MAR04505, EC 3.5.4.9
   10-formyl-THF + H+ <=> 5,10-methenyl-THF + H2O  (mitochondria)
   Genes: MTHFD2 or MTHFD1L or MTHFD2L
   Evidence: PMID 12937168, 16171773, 3053686
   KEGG R01655; MetaNetX MNXR101748

30. MAR04444, EC 1.5.1.5
   5,10-methenyl-THF + NADPH => 5,10-methylene-THF + NADP+  (mitochondria)
   Genes: MTHFD2 or MTHFD1 or MTHFD1L
   Evidence: PMID 12937168, 14597174, 15033905, 16171773, 23838, 3053686, 8218174
   KEGG R01220; MetaNetX MNXR101749 Closed in the default model.

31. MAR04665, EC 2.1.2.10
   5,10-methenyl-THF + H2O => 5-formyl-THF + H+  (mitochondria)
   Genes: DLD and GCSH and AMT and GLDC
   Evidence: PMID 7916605
   KEGG R02300; MetaNetX MNXR99614 Closed in the default model.

32. MAR04666, EC 6.3.3.2
   5-formyl-THF + ATP => 5,10-methenyl-THF + ADP + Pi  (mitochondria)
   Genes: MTHFS
   Evidence: PMID 12207015, 12764149, 8522195
   KEGG R02301; MetaNetX MNXR99668 Closed in the default model.

33. MAR07909, EC 6.3.2.17
   10-formyl-THF + 4 ATP + 4 glutamate => 10-formyl-THF-glu(5) + 4 ADP + 4 H+ + 4 Pi  (mitochondria)
   Genes: FPGS
   KEGG R01654; MetaNetX MNXR99631

34. MAR07911, EC 6.3.2.17
   10-formyl-THF-glu(5) + ATP + glutamate => 10-formyl-THF-glu(6) + ADP + H+ + Pi  (mitochondria)
   Genes: FPGS
   MetaNetX MNXR99632

35. MAR07913, EC 6.3.2.17
   10-formyl-THF-glu(6) + ATP + glutamate => 10-formyl-THF-glu(7) + ADP + H+ + Pi  (mitochondria)
   Genes: FPGS
   MetaNetX MNXR99646

36. MAR08115, EC 6.3.2.17
   4 ATP + 4 glutamate + THF => 4 ADP + 4 H+ + pentaglutamyl-folate(THF) + 4 Pi  (mitochondria)
   Genes: FPGS
   MetaNetX MNXR99646

37. MAR08116, EC 6.3.2.17
   ATP + glutamate + pentaglutamyl-folate(THF) => ADP + H+ + hexaglutamyl-folate(THF) + Pi  (mitochondria)
   Genes: FPGS
   MetaNetX MNXR99626

38. MAR08117, EC 6.3.2.17
   ATP + glutamate + hexaglutamyl-folate(THF) => ADP + H+ + heptaglutamyl-folate(THF) + Pi  (mitochondria)
   Genes: FPGS
   MetaNetX MNXR99627

39. MAR08112, EC 6.3.2.17
   4 ATP + dihydrofolate + 4 glutamate => 4 ADP + 4 H+ + pentaglutamyl-folate(DHF) + 4 Pi  (mitochondria)
   Genes: FPGS
   MetaNetX MNXR99628

40. MAR08113, EC 6.3.2.17
   ATP + glutamate + pentaglutamyl-folate(DHF) => ADP + H+ + hexaglutamyl-folate(DHF) + Pi  (mitochondria)
   Genes: FPGS
   MetaNetX MNXR99629

41. MAR08114, EC 6.3.2.17
   ATP + glutamate + hexaglutamyl-folate(DHF) => ADP + H+ + heptaglutamyl-folate(DHF) + Pi  (mitochondria)
   Genes: FPGS
   MetaNetX MNXR99630

42. MAR09726, EC 2.1.2.5
   5-formyl-THF + glutamate => H+ + THF + N-formyl-L-glutamate  (cytosol)
   Genes: FTCD
   KEGG R03189; MetaNetX MNXR100282 Closed in the default model.

43. MAR07922, EC 3.4.19.9
   10-formyl-THF-glu(7) + H2O => 10-formyl-THF-glu(6) + glutamate  (extracellular)
   Genes: GGH

44. MAR07921, EC 3.4.19.9
   10-formyl-THF-glu(6) + H2O => 10-formyl-THF-glu(5) + glutamate  (extracellular)
   Genes: GGH

45. MAR07920, EC 3.4.19.9
   10-formyl-THF-glu(5) + 4 H2O => 10-formyl-THF + 4 glutamate  (extracellular)
   Genes: GGH

46. MAR07925, EC 3.4.19.9
   10-formyl-THF-glu(7) + H2O => 10-formyl-THF-glu(6) + glutamate  (lysosome)
   Genes: GGH

47. MAR07919, EC 3.4.19.9
   10-formyl-THF-glu(6) + H2O => 10-formyl-THF-glu(5) + glutamate  (lysosome)
   Genes: GGH

48. MAR07916, EC 3.4.19.9
   10-formyl-THF-glu(5) + 4 H2O => 10-formyl-THF + 4 glutamate  (lysosome)
   Genes: GGH

49. MAR08139, EC 3.4.19.9
   H2O + heptaglutamyl-folate(DHF) => glutamate + hexaglutamyl-folate(DHF)  (extracellular)
   Genes: GGH

50. MAR08135, EC 3.4.19.9
   H2O + hexaglutamyl-folate(DHF) => glutamate + pentaglutamyl-folate(DHF)  (extracellular)
   Genes: GGH

51. MAR08129, EC 3.4.19.9
   4 H2O + pentaglutamyl-folate(DHF) => dihydrofolate + 4 glutamate  (extracellular)
   Genes: GGH

52. MAR08140, EC 3.4.19.9
   H2O + heptaglutamyl-folate(DHF) => glutamate + hexaglutamyl-folate(DHF)  (lysosome)
   Genes: GGH

53. MAR08136, EC 3.4.19.9
   H2O + hexaglutamyl-folate(DHF) => glutamate + pentaglutamyl-folate(DHF)  (lysosome)
   Genes: GGH

54. MAR08130, EC 3.4.19.9
   4 H2O + pentaglutamyl-folate(DHF) => dihydrofolate + 4 glutamate  (lysosome)
   Genes: GGH

55. MAR08141, EC 3.4.19.9
   H2O + heptaglutamyl-folate(THF) => glutamate + hexaglutamyl-folate(THF)  (extracellular)
   Genes: GGH

56. MAR08137, EC 3.4.19.9
   H2O + hexaglutamyl-folate(THF) => glutamate + pentaglutamyl-folate(THF)  (extracellular)
   Genes: GGH

57. MAR08132, EC 3.4.19.9
   4 H2O + pentaglutamyl-folate(THF) => 4 glutamate + THF  (extracellular)
   Genes: GGH
   KEGG R04242

58. MAR08142, EC 3.4.19.9
   H2O + heptaglutamyl-folate(THF) => glutamate + hexaglutamyl-folate(THF)  (lysosome)
   Genes: GGH

59. MAR08138, EC 3.4.19.9
   H2O + hexaglutamyl-folate(THF) => glutamate + pentaglutamyl-folate(THF)  (lysosome)
   Genes: GGH

60. MAR08133, EC 3.4.19.9
   4 H2O + pentaglutamyl-folate(THF) => 4 glutamate + THF  (lysosome)
   Genes: GGH
   KEGG R04242

61. MAR08143, EC 6.3.3.2
   5-formyl-THF + ATP => 5,10-methenyl-THF + ADP + Pi  (cytosol)
   Genes: MTHFS
   KEGG R02301; MetaNetX MNXR99672

62. MAR08758, EC 1.5.1.6
   formate + NAD+ => CO2 + NADH  (cytosol)
   Genes: ALDH1L2 or ALDH1L1
   Rhea 15986, 15985; KEGG R00519; MetaNetX MNXR99501 Closed in the default model.

Subsystem: Folate metabolism